GCA_036503815.1 (dienerlab/2026_strain_course): poly(3-O-beta-D-glucopyranosyl-N-acetylgalactosamine 1-phosphate) wall teichoic acid biosynthesis
Organism: an organism or community that the file does not name
5 reactions and 10 genes.

reaction | equation | compartment | EC | gene rule | PMID
rxn00062_c0: ATP phosphohydrolase (protein-secreting) | H2O + ATP => Phosphate + H+ + ADP | cytosol | 7.6.2.2 | AP027764_1_4522 or AP027764_1_2457 or AP027764_1_2524 or AP027764_1_2703 or AP027764_1_2971 or AP027764_1_313 or AP027764_1_3453 or AP027764_1_4230 | -
rxn00292_c0: UDP-N-acetyl-D-glucosamine 2-epimerase | H2O + UDP-N-acetylglucosamine => UDP + N-Acetyl-D-mannosamine | cytosol | 5.1.3.14 | AP027764_1_4477 | -
rxn00297_c0: UDP-N-acetyl-D-glucosamine 2-epimerase | UDP-N-acetylglucosamine <=> UDP-N-acetyl-D-mannosamine | cytosol | 5.1.3.14 | AP027764_1_4477 | -
rxn01953_c0: N-acetyl-D-mannosamine N-acetylmannosaminohydrolase | H2O + UDP-N-acetyl-D-mannosamine => UDP + N-Acetyl-D-mannosamine | cytosol | 5.1.3.14 | AP027764_1_4477 | -
rxn08040_c0: UDP-N-acetyl-D-glucosamine:undecaprenyl-phosphate N-acetyl-D-glucosamine phosphotransferase | UDP-N-acetylglucosamine + Undecaprenylphosphate <=> UMP + Undecaprenyl diphospho N-acetyl-glucosamine | cytosol | 2.7.8.33 | AP027764_1_4479 | -